Generic genome-scale metabolic model of Homo sapiens (QuantitativeBiology/ai-hackathon-humangem): Transport reactions (part 8 of 22)
Organism: Homo sapiens
4018 reactions and 538 genes.

1051. transport of GSH and prostaglandin B2 (cytosol to extracellular)
   GSH [cytosol] + HCO3- [cytosol] + prostaglandin B2 [extracellular] <=> GSH [extracellular] + HCO3- [extracellular] + prostaglandin B2 [cytosol]
   Genes: SLCO2A1
   Evidence: PMID 11076394, 11076396, 14579113

1052. transport of GSH and prostaglandin C1 (cytosol to extracellular)
   GSH [cytosol] + HCO3- [cytosol] + prostaglandin C1 [extracellular] <=> GSH [extracellular] + HCO3- [extracellular] + prostaglandin C1 [cytosol]
   Genes: SLCO2A1
   Evidence: PMID 11076394, 11076396, 14579113

1053. transport of GSH and prostaglandin C2 (cytosol to extracellular)
   GSH [cytosol] + HCO3- [cytosol] + prostaglandin C2 [extracellular] <=> GSH [extracellular] + HCO3- [extracellular] + prostaglandin C2 [cytosol]
   Genes: SLCO2A1
   Evidence: PMID 11076394, 11076396, 14579113

1054. transport of GSH and prostaglandin D1 (cytosol to extracellular)
   GSH [cytosol] + HCO3- [cytosol] + prostaglandin D1 [extracellular] <=> GSH [extracellular] + HCO3- [extracellular] + prostaglandin D1 [cytosol]
   Genes: SLCO2A1
   Evidence: PMID 11076394, 11076396, 14579113

1055. transport of GSH and prostaglandin D2 (cytosol to extracellular)
   GSH [cytosol] + HCO3- [cytosol] + prostaglandin D2 [extracellular] <=> GSH [extracellular] + HCO3- [extracellular] + prostaglandin D2 [cytosol]
   Genes: SLCO2A1
   Evidence: PMID 11076394, 11076396, 14579113

1056. transport of GSH and prostaglandin D3 (cytosol to extracellular)
   GSH [cytosol] + HCO3- [cytosol] + prostaglandin D3 [extracellular] <=> GSH [extracellular] + HCO3- [extracellular] + prostaglandin D3 [cytosol]
   Genes: SLCO2A1
   Evidence: PMID 11076394, 11076396, 14579113

1057. transport of GSH and prostaglandin E1 (cytosol to extracellular)
   GSH [cytosol] + HCO3- [cytosol] + prostaglandin E1 [extracellular] <=> GSH [extracellular] + HCO3- [extracellular] + prostaglandin E1 [cytosol]
   Genes: SLCO2A1
   Evidence: PMID 11076394, 11076396, 14579113

1058. transport of GSH and prostaglandin E3 (cytosol to extracellular)
   GSH [cytosol] + HCO3- [cytosol] + prostaglandin E3 [extracellular] <=> GSH [extracellular] + HCO3- [extracellular] + prostaglandin E3 [cytosol]
   Genes: SLCO2A1
   Evidence: PMID 11076394, 11076396, 14579113

1059. transport of GSH and prostaglandin F1alpha (cytosol to extracellular)
   GSH [cytosol] + HCO3- [cytosol] + prostaglandin F1alpha [extracellular] <=> GSH [extracellular] + HCO3- [extracellular] + prostaglandin F1alpha [cytosol]
   Genes: SLCO2A1
   Evidence: PMID 11076394, 11076396, 14579113

1060. transport of GSH and prostaglandin F2alpha (cytosol to extracellular)
   GSH [cytosol] + HCO3- [cytosol] + prostaglandin F2alpha [extracellular] <=> GSH [extracellular] + HCO3- [extracellular] + prostaglandin F2alpha [cytosol]
   Genes: SLCO2A1
   Evidence: PMID 11076394, 11076396, 14579113

1061. transport of GSH and prostaglandin F2beta (cytosol to extracellular)
   GSH [cytosol] + HCO3- [cytosol] + prostaglandin F2beta [extracellular] <=> GSH [extracellular] + HCO3- [extracellular] + prostaglandin F2beta [cytosol]
   Genes: SLCO2A1
   Evidence: PMID 11076394, 11076396, 14579113

1062. transport of GSH and prostaglandin G2 (cytosol to extracellular)
   GSH [cytosol] + HCO3- [cytosol] + prostaglandin G2 [extracellular] <=> GSH [extracellular] + HCO3- [extracellular] + prostaglandin G2 [cytosol]
   Genes: SLCO2A1
   Evidence: PMID 11076394, 11076396, 14579113

1063. transport of GSH and prostaglandin H2 (cytosol to extracellular)
   GSH [cytosol] + HCO3- [cytosol] + prostaglandin H2 [extracellular] <=> GSH [extracellular] + HCO3- [extracellular] + prostaglandin H2 [cytosol]
   Genes: SLCO2A1
   Evidence: PMID 11076394, 11076396, 14579113

1064. transport of GSH and prostaglandin I2 (cytosol to extracellular)
   GSH [cytosol] + HCO3- [cytosol] + prostaglandin I2 [extracellular] <=> GSH [extracellular] + HCO3- [extracellular] + prostaglandin I2 [cytosol]
   Genes: SLCO2A1
   Evidence: PMID 11076394, 11076396, 14579113

1065. transport of S-glutathionyl-2-4-dinitrobenzene (cytosol to extracellular)
   HCO3- [cytosol] + S-glutathionyl-2-4-dinitrobenzene [cytosol] + thyroxine [extracellular] <=> HCO3- [extracellular] + S-glutathionyl-2-4-dinitrobenzene [extracellular] + thyroxine [cytosol]
   Genes: SLCO1A2 and SLCO1B3
   Evidence: PMID 14579113, 11076396

1066. transport of S-glutathionyl-ethacrynic acid (cytosol to extracellular)
   HCO3- [cytosol] + S-glutathionyl-ethacrynic acid [cytosol] + thyroxine [extracellular] <=> HCO3- [extracellular] + S-glutathionyl-ethacrynic acid [extracellular] + thyroxine [cytosol]
   Genes: SLCO1A2 and SLCO1B3
   Evidence: PMID 14579113, 11076396

1067. transport of S-glutathionyl-2-4-dinitrobenzene (cytosol to extracellular)
   HCO3- [cytosol] + S-glutathionyl-2-4-dinitrobenzene [cytosol] + triiodothyronine [extracellular] <=> HCO3- [extracellular] + S-glutathionyl-2-4-dinitrobenzene [extracellular] + triiodothyronine [cytosol]
   Genes: SLCO1A2 and SLCO1B3
   Evidence: PMID 14579113, 11076396

1068. transport of S-glutathionyl-ethacrynic acid (cytosol to extracellular)
   HCO3- [cytosol] + S-glutathionyl-ethacrynic acid [cytosol] + triiodothyronine [extracellular] <=> HCO3- [extracellular] + S-glutathionyl-ethacrynic acid [extracellular] + triiodothyronine [cytosol]
   Genes: SLCO1A2 and SLCO1B3
   Evidence: PMID 14579113, 11076396

1069. transport of reverse triiodthyronine (cytosol to extracellular)
   HCO3- [cytosol] + reverse triiodthyronine [extracellular] + S-glutathionyl-2-4-dinitrobenzene [cytosol] <=> HCO3- [extracellular] + reverse triiodthyronine [cytosol] + S-glutathionyl-2-4-dinitrobenzene [extracellular]
   Genes: SLCO1A2 and SLCO1B3
   Evidence: PMID 14579113, 11076396

1070. transport of reverse triiodthyronine (cytosol to extracellular)
   HCO3- [cytosol] + reverse triiodthyronine [extracellular] + S-glutathionyl-ethacrynic acid [cytosol] <=> HCO3- [extracellular] + reverse triiodthyronine [cytosol] + S-glutathionyl-ethacrynic acid [extracellular]
   Genes: SLCO1A2 and SLCO1B3
   Evidence: PMID 14579113, 11076396

1071. transport of prostaglandin E2 (cytosol to extracellular)
   HCO3- [cytosol] + prostaglandin E2 [extracellular] + S-glutathionyl-2-4-dinitrobenzene [cytosol] <=> HCO3- [extracellular] + prostaglandin E2 [cytosol] + S-glutathionyl-2-4-dinitrobenzene [extracellular]
   Genes: SLCO1A2 and SLCO1B3
   Evidence: PMID 14579113, 11076396

1072. transport of prostaglandin E2 (cytosol to extracellular)
   HCO3- [cytosol] + prostaglandin E2 [extracellular] + S-glutathionyl-ethacrynic acid [cytosol] <=> HCO3- [extracellular] + prostaglandin E2 [cytosol] + S-glutathionyl-ethacrynic acid [extracellular]
   Genes: SLCO1A2 and SLCO1B3
   Evidence: PMID 14579113, 11076396

1073. transport of glutathionyl-leukotriene C4 (cytosol to extracellular)
   glutathionyl-leukotriene C4 [cytosol] + HCO3- [cytosol] + leukotriene C4 [extracellular] <=> glutathionyl-leukotriene C4 [extracellular] + HCO3- [extracellular] + leukotriene C4 [cytosol]
   Genes: SLCO1B1
   Evidence: PMID 14579113, 11076396

1074. transport of dehydroepiandrosterone sulfate (cytosol to extracellular)
   dehydroepiandrosterone sulfate [extracellular] + glutathionyl-leukotriene C4 [cytosol] + HCO3- [cytosol] <=> dehydroepiandrosterone sulfate [cytosol] + glutathionyl-leukotriene C4 [extracellular] + HCO3- [extracellular]
   Genes: SLCO1B1
   Evidence: PMID 14579113, 11076396

1075. transport of dehydroepiandrosterone sulfate (cytosol to extracellular)
   dehydroepiandrosterone sulfate [extracellular] + HCO3- [cytosol] + S-glutathionyl-2-4-dinitrobenzene [cytosol] <=> dehydroepiandrosterone sulfate [cytosol] + HCO3- [extracellular] + S-glutathionyl-2-4-dinitrobenzene [extracellular]
   Genes: SLCO1B1
   Evidence: PMID 14579113, 11076396

1076. transport of dehydroepiandrosterone sulfate (cytosol to extracellular)
   dehydroepiandrosterone sulfate [extracellular] + HCO3- [cytosol] + S-glutathionyl-ethacrynic acid [cytosol] <=> dehydroepiandrosterone sulfate [cytosol] + HCO3- [extracellular] + S-glutathionyl-ethacrynic acid [extracellular]
   Genes: SLCO1B1
   Evidence: PMID 14579113, 11076396

1077. transport of dehydroepiandrosterone sulfate (cytosol to endoplasmic reticulum)
   dehydroepiandrosterone sulfate [cytosol] <=> dehydroepiandrosterone sulfate [endoplasmic reticulum]

1078. Dhea Transport by ABCa11
   ATP [cytosol] + dehydroepiandrosterone sulfate [cytosol] + H2O [cytosol] => ADP [cytosol] + dehydroepiandrosterone sulfate [extracellular] + H+ [cytosol] + Pi [cytosol]
   Genes: ABCC11

1079. transport of dehydroepiandrosterone sulfate (cytosol to extracellular)
   dehydroepiandrosterone sulfate [extracellular] => dehydroepiandrosterone sulfate [cytosol]
   Genes: ABCC11 or SLCO2B1
   Evidence: PMID 12883891, 12856180, 11023036, 1554704, 18021224, 4553030, 793184, 8725559, 8781017, 12739169

1080. transport of dehydroepiandrosterone sulfate (cytosol to extracellular)
   dehydroepiandrosterone sulfate [extracellular] + HCO3- [cytosol] => dehydroepiandrosterone sulfate [cytosol] + HCO3- [extracellular]
   Genes: SLCO1A2 or SLCO1B3 or SLCO1B1 or SLCO2B1

1081. transport of leukotriene C4 (cytosol to extracellular)
   HCO3- [cytosol] + leukotriene C4 [extracellular] + S-glutathionyl-2-4-dinitrobenzene [cytosol] <=> HCO3- [extracellular] + leukotriene C4 [cytosol] + S-glutathionyl-2-4-dinitrobenzene [extracellular]
   Genes: SLCO1B1
   Evidence: PMID 14579113, 11076396

1082. transport of leukotriene C4 (cytosol to extracellular)
   HCO3- [cytosol] + leukotriene C4 [extracellular] + S-glutathionyl-ethacrynic acid [cytosol] <=> HCO3- [extracellular] + leukotriene C4 [cytosol] + S-glutathionyl-ethacrynic acid [extracellular]
   Genes: SLCO1B1
   Evidence: PMID 14579113, 11076396

1083. transport of glutathionyl-leukotriene C4 and LTD4 (cytosol to extracellular)
   glutathionyl-leukotriene C4 [cytosol] + HCO3- [cytosol] + LTD4 [extracellular] <=> glutathionyl-leukotriene C4 [extracellular] + HCO3- [extracellular] + LTD4 [cytosol]
   Genes: SLCO1B1
   Evidence: PMID 14579113, 11076396

1084. transport of glutathionyl-leukotriene C4 (cytosol to extracellular)
   glutathionyl-leukotriene C4 [cytosol] + HCO3- [cytosol] + thromboxane B2 [extracellular] <=> glutathionyl-leukotriene C4 [extracellular] + HCO3- [extracellular] + thromboxane B2 [cytosol]
   Genes: SLCO1B1
   Evidence: PMID 14579113, 11076396

1085. transport of glutathionyl-leukotriene C4 (cytosol to extracellular)
   glutathionyl-leukotriene C4 [cytosol] + HCO3- [cytosol] + leukotriene A4 [extracellular] <=> glutathionyl-leukotriene C4 [extracellular] + HCO3- [extracellular] + leukotriene A4 [cytosol]
   Genes: SLCO1B1
   Evidence: PMID 14579113, 11076396

1086. transport of glutathionyl-leukotriene C4 (cytosol to extracellular)
   glutathionyl-leukotriene C4 [cytosol] + HCO3- [cytosol] + leukotriene B4 [extracellular] <=> glutathionyl-leukotriene C4 [extracellular] + HCO3- [extracellular] + leukotriene B4 [cytosol]
   Genes: SLCO1B1
   Evidence: PMID 14579113, 11076396

1087. transport of glutathionyl-leukotriene C4 (cytosol to extracellular)
   glutathionyl-leukotriene C4 [cytosol] + HCO3- [cytosol] + leukotriene E4 [extracellular] <=> glutathionyl-leukotriene C4 [extracellular] + HCO3- [extracellular] + leukotriene E4 [cytosol]
   Genes: SLCO1B1
   Evidence: PMID 14579113, 11076396

1088. transport of glutathionyl-leukotriene C4 (cytosol to extracellular)
   glutathionyl-leukotriene C4 [cytosol] + HCO3- [cytosol] + leukotriene F4 [extracellular] <=> glutathionyl-leukotriene C4 [extracellular] + HCO3- [extracellular] + leukotriene F4 [cytosol]
   Genes: SLCO1B1
   Evidence: PMID 14579113, 11076396

1089. transport of glutathionyl-leukotriene C4 (cytosol to extracellular)
   glutathionyl-leukotriene C4 [cytosol] + HCO3- [cytosol] + prostaglandin A1 [extracellular] <=> glutathionyl-leukotriene C4 [extracellular] + HCO3- [extracellular] + prostaglandin A1 [cytosol]
   Genes: SLCO1B1
   Evidence: PMID 14579113, 11076396

1090. transport of glutathionyl-leukotriene C4 (cytosol to extracellular)
   glutathionyl-leukotriene C4 [cytosol] + HCO3- [cytosol] + prostaglandin A2 [extracellular] <=> glutathionyl-leukotriene C4 [extracellular] + HCO3- [extracellular] + prostaglandin A2 [cytosol]
   Genes: SLCO1B1
   Evidence: PMID 14579113, 11076396

1091. transport of glutathionyl-leukotriene C4 (cytosol to extracellular)
   glutathionyl-leukotriene C4 [cytosol] + HCO3- [cytosol] + prostaglandin B1 [extracellular] <=> glutathionyl-leukotriene C4 [extracellular] + HCO3- [extracellular] + prostaglandin B1 [cytosol]
   Genes: SLCO1B1
   Evidence: PMID 14579113, 11076396

1092. transport of glutathionyl-leukotriene C4 (cytosol to extracellular)
   glutathionyl-leukotriene C4 [cytosol] + HCO3- [cytosol] + prostaglandin B2 [extracellular] <=> glutathionyl-leukotriene C4 [extracellular] + HCO3- [extracellular] + prostaglandin B2 [cytosol]
   Genes: SLCO1B1
   Evidence: PMID 14579113, 11076396

1093. transport of glutathionyl-leukotriene C4 (cytosol to extracellular)
   glutathionyl-leukotriene C4 [cytosol] + HCO3- [cytosol] + prostaglandin C1 [extracellular] <=> glutathionyl-leukotriene C4 [extracellular] + HCO3- [extracellular] + prostaglandin C1 [cytosol]
   Genes: SLCO1B1
   Evidence: PMID 14579113, 11076396

1094. transport of glutathionyl-leukotriene C4 (cytosol to extracellular)
   glutathionyl-leukotriene C4 [cytosol] + HCO3- [cytosol] + prostaglandin C2 [extracellular] <=> glutathionyl-leukotriene C4 [extracellular] + HCO3- [extracellular] + prostaglandin C2 [cytosol]
   Genes: SLCO1B1
   Evidence: PMID 14579113, 11076396

1095. transport of glutathionyl-leukotriene C4 (cytosol to extracellular)
   glutathionyl-leukotriene C4 [cytosol] + HCO3- [cytosol] + prostaglandin D1 [extracellular] <=> glutathionyl-leukotriene C4 [extracellular] + HCO3- [extracellular] + prostaglandin D1 [cytosol]
   Genes: SLCO1B1
   Evidence: PMID 14579113, 11076396

1096. transport of glutathionyl-leukotriene C4 (cytosol to extracellular)
   glutathionyl-leukotriene C4 [cytosol] + HCO3- [cytosol] + prostaglandin D2 [extracellular] <=> glutathionyl-leukotriene C4 [extracellular] + HCO3- [extracellular] + prostaglandin D2 [cytosol]
   Genes: SLCO1B1
   Evidence: PMID 14579113, 11076396

1097. transport of glutathionyl-leukotriene C4 (cytosol to extracellular)
   glutathionyl-leukotriene C4 [cytosol] + HCO3- [cytosol] + prostaglandin D3 [extracellular] <=> glutathionyl-leukotriene C4 [extracellular] + HCO3- [extracellular] + prostaglandin D3 [cytosol]
   Genes: SLCO1B1
   Evidence: PMID 14579113, 11076396

1098. transport of glutathionyl-leukotriene C4 (cytosol to extracellular)
   glutathionyl-leukotriene C4 [cytosol] + HCO3- [cytosol] + prostaglandin E1 [extracellular] <=> glutathionyl-leukotriene C4 [extracellular] + HCO3- [extracellular] + prostaglandin E1 [cytosol]
   Genes: SLCO1B1
   Evidence: PMID 14579113, 11076396

1099. transport of glutathionyl-leukotriene C4 (cytosol to extracellular)
   glutathionyl-leukotriene C4 [cytosol] + HCO3- [cytosol] + prostaglandin E3 [extracellular] <=> glutathionyl-leukotriene C4 [extracellular] + HCO3- [extracellular] + prostaglandin E3 [cytosol]
   Genes: SLCO1B1
   Evidence: PMID 14579113, 11076396

1100. transport of glutathionyl-leukotriene C4 (cytosol to extracellular)
   glutathionyl-leukotriene C4 [cytosol] + HCO3- [cytosol] + prostaglandin F1alpha [extracellular] <=> glutathionyl-leukotriene C4 [extracellular] + HCO3- [extracellular] + prostaglandin F1alpha [cytosol]
   Genes: SLCO1B1
   Evidence: PMID 14579113, 11076396

1101. transport of glutathionyl-leukotriene C4 (cytosol to extracellular)
   glutathionyl-leukotriene C4 [cytosol] + HCO3- [cytosol] + prostaglandin F2alpha [extracellular] <=> glutathionyl-leukotriene C4 [extracellular] + HCO3- [extracellular] + prostaglandin F2alpha [cytosol]
   Genes: SLCO1B1
   Evidence: PMID 14579113, 11076396

1102. transport of glutathionyl-leukotriene C4 (cytosol to extracellular)
   glutathionyl-leukotriene C4 [cytosol] + HCO3- [cytosol] + prostaglandin F2beta [extracellular] <=> glutathionyl-leukotriene C4 [extracellular] + HCO3- [extracellular] + prostaglandin F2beta [cytosol]
   Genes: SLCO1B1
   Evidence: PMID 14579113, 11076396

1103. transport of glutathionyl-leukotriene C4 (cytosol to extracellular)
   glutathionyl-leukotriene C4 [cytosol] + HCO3- [cytosol] + prostaglandin G2 [extracellular] <=> glutathionyl-leukotriene C4 [extracellular] + HCO3- [extracellular] + prostaglandin G2 [cytosol]
   Genes: SLCO1B1
   Evidence: PMID 14579113, 11076396

1104. transport of glutathionyl-leukotriene C4 (cytosol to extracellular)
   glutathionyl-leukotriene C4 [cytosol] + HCO3- [cytosol] + prostaglandin H2 [extracellular] <=> glutathionyl-leukotriene C4 [extracellular] + HCO3- [extracellular] + prostaglandin H2 [cytosol]
   Genes: SLCO1B1
   Evidence: PMID 14579113, 11076396

1105. transport of glutathionyl-leukotriene C4 (cytosol to extracellular)
   glutathionyl-leukotriene C4 [cytosol] + HCO3- [cytosol] + prostaglandin I2 [extracellular] <=> glutathionyl-leukotriene C4 [extracellular] + HCO3- [extracellular] + prostaglandin I2 [cytosol]
   Genes: SLCO1B1
   Evidence: PMID 14579113, 11076396

1106. transport of LTD4 (cytosol to extracellular)
   HCO3- [cytosol] + LTD4 [extracellular] + S-glutathionyl-2-4-dinitrobenzene [cytosol] <=> HCO3- [extracellular] + LTD4 [cytosol] + S-glutathionyl-2-4-dinitrobenzene [extracellular]
   Genes: SLCO1B1
   Evidence: PMID 14579113, 11076396

1107. transport of LTD4 and S-glutathionyl-ethacrynic acid (cytosol to extracellular)
   HCO3- [cytosol] + LTD4 [extracellular] + S-glutathionyl-ethacrynic acid [cytosol] <=> HCO3- [extracellular] + LTD4 [cytosol] + S-glutathionyl-ethacrynic acid [extracellular]
   Genes: SLCO1B1
   Evidence: PMID 14579113, 11076396

1108. transport of S-glutathionyl-2-4-dinitrobenzene (cytosol to extracellular)
   HCO3- [cytosol] + S-glutathionyl-2-4-dinitrobenzene [cytosol] + thromboxane B2 [extracellular] <=> HCO3- [extracellular] + S-glutathionyl-2-4-dinitrobenzene [extracellular] + thromboxane B2 [cytosol]
   Genes: SLCO1B1
   Evidence: PMID 14579113, 11076396

1109. transport of S-glutathionyl-ethacrynic acid (cytosol to extracellular)
   HCO3- [cytosol] + S-glutathionyl-ethacrynic acid [cytosol] + thromboxane B2 [extracellular] <=> HCO3- [extracellular] + S-glutathionyl-ethacrynic acid [extracellular] + thromboxane B2 [cytosol]
   Genes: SLCO1B1
   Evidence: PMID 14579113, 11076396

1110. transport of leukotriene A4 (cytosol to extracellular)
   HCO3- [cytosol] + leukotriene A4 [extracellular] + S-glutathionyl-2-4-dinitrobenzene [cytosol] <=> HCO3- [extracellular] + leukotriene A4 [cytosol] + S-glutathionyl-2-4-dinitrobenzene [extracellular]
   Genes: SLCO1B1
   Evidence: PMID 14579113, 11076396

1111. transport of leukotriene A4 (cytosol to extracellular)
   HCO3- [cytosol] + leukotriene A4 [extracellular] + S-glutathionyl-ethacrynic acid [cytosol] <=> HCO3- [extracellular] + leukotriene A4 [cytosol] + S-glutathionyl-ethacrynic acid [extracellular]
   Genes: SLCO1B1
   Evidence: PMID 14579113, 11076396

1112. transport of leukotriene B4 (cytosol to extracellular)
   HCO3- [cytosol] + leukotriene B4 [extracellular] + S-glutathionyl-2-4-dinitrobenzene [cytosol] <=> HCO3- [extracellular] + leukotriene B4 [cytosol] + S-glutathionyl-2-4-dinitrobenzene [extracellular]
   Genes: SLCO1B1
   Evidence: PMID 14579113, 11076396

1113. transport of leukotriene B4 (cytosol to extracellular)
   HCO3- [cytosol] + leukotriene B4 [extracellular] + S-glutathionyl-ethacrynic acid [cytosol] <=> HCO3- [extracellular] + leukotriene B4 [cytosol] + S-glutathionyl-ethacrynic acid [extracellular]
   Genes: SLCO1B1
   Evidence: PMID 14579113, 11076396

1114. transport of leukotriene E4 (cytosol to extracellular)
   HCO3- [cytosol] + leukotriene E4 [extracellular] + S-glutathionyl-2-4-dinitrobenzene [cytosol] <=> HCO3- [extracellular] + leukotriene E4 [cytosol] + S-glutathionyl-2-4-dinitrobenzene [extracellular]
   Genes: SLCO1B1
   Evidence: PMID 14579113, 11076396

1115. transport of leukotriene E4 (cytosol to extracellular)
   HCO3- [cytosol] + leukotriene E4 [extracellular] + S-glutathionyl-ethacrynic acid [cytosol] <=> HCO3- [extracellular] + leukotriene E4 [cytosol] + S-glutathionyl-ethacrynic acid [extracellular]
   Genes: SLCO1B1
   Evidence: PMID 14579113, 11076396

1116. transport of leukotriene F4 (cytosol to extracellular)
   HCO3- [cytosol] + leukotriene F4 [extracellular] + S-glutathionyl-2-4-dinitrobenzene [cytosol] <=> HCO3- [extracellular] + leukotriene F4 [cytosol] + S-glutathionyl-2-4-dinitrobenzene [extracellular]
   Genes: SLCO1B1
   Evidence: PMID 14579113, 11076396

1117. transport of leukotriene F4 (cytosol to extracellular)
   HCO3- [cytosol] + leukotriene F4 [extracellular] + S-glutathionyl-ethacrynic acid [cytosol] <=> HCO3- [extracellular] + leukotriene F4 [cytosol] + S-glutathionyl-ethacrynic acid [extracellular]
   Genes: SLCO1B1
   Evidence: PMID 14579113, 11076396

1118. transport of prostaglandin A1 (cytosol to extracellular)
   HCO3- [cytosol] + prostaglandin A1 [extracellular] + S-glutathionyl-2-4-dinitrobenzene [cytosol] <=> HCO3- [extracellular] + prostaglandin A1 [cytosol] + S-glutathionyl-2-4-dinitrobenzene [extracellular]
   Genes: SLCO1B1
   Evidence: PMID 14579113, 11076396

1119. transport of prostaglandin A1 (cytosol to extracellular)
   HCO3- [cytosol] + prostaglandin A1 [extracellular] + S-glutathionyl-ethacrynic acid [cytosol] <=> HCO3- [extracellular] + prostaglandin A1 [cytosol] + S-glutathionyl-ethacrynic acid [extracellular]
   Genes: SLCO1B1
   Evidence: PMID 14579113, 11076396

1120. transport of prostaglandin A2 (cytosol to extracellular)
   HCO3- [cytosol] + prostaglandin A2 [extracellular] + S-glutathionyl-2-4-dinitrobenzene [cytosol] <=> HCO3- [extracellular] + prostaglandin A2 [cytosol] + S-glutathionyl-2-4-dinitrobenzene [extracellular]
   Genes: SLCO1B1
   Evidence: PMID 14579113, 11076396

1121. transport of prostaglandin A2 (cytosol to extracellular)
   HCO3- [cytosol] + prostaglandin A2 [extracellular] + S-glutathionyl-ethacrynic acid [cytosol] <=> HCO3- [extracellular] + prostaglandin A2 [cytosol] + S-glutathionyl-ethacrynic acid [extracellular]
   Genes: SLCO1B1
   Evidence: PMID 14579113, 11076396

1122. transport of prostaglandin B1 (cytosol to extracellular)
   HCO3- [cytosol] + prostaglandin B1 [extracellular] + S-glutathionyl-2-4-dinitrobenzene [cytosol] <=> HCO3- [extracellular] + prostaglandin B1 [cytosol] + S-glutathionyl-2-4-dinitrobenzene [extracellular]
   Genes: SLCO1B1
   Evidence: PMID 14579113, 11076396

1123. transport of prostaglandin B1 (cytosol to extracellular)
   HCO3- [cytosol] + prostaglandin B1 [extracellular] + S-glutathionyl-ethacrynic acid [cytosol] <=> HCO3- [extracellular] + prostaglandin B1 [cytosol] + S-glutathionyl-ethacrynic acid [extracellular]
   Genes: SLCO1B1
   Evidence: PMID 14579113, 11076396

1124. transport of prostaglandin B2 (cytosol to extracellular)
   HCO3- [cytosol] + prostaglandin B2 [extracellular] + S-glutathionyl-2-4-dinitrobenzene [cytosol] <=> HCO3- [extracellular] + prostaglandin B2 [cytosol] + S-glutathionyl-2-4-dinitrobenzene [extracellular]
   Genes: SLCO1B1
   Evidence: PMID 14579113, 11076396

1125. transport of prostaglandin B2 (cytosol to extracellular)
   HCO3- [cytosol] + prostaglandin B2 [extracellular] + S-glutathionyl-ethacrynic acid [cytosol] <=> HCO3- [extracellular] + prostaglandin B2 [cytosol] + S-glutathionyl-ethacrynic acid [extracellular]
   Genes: SLCO1B1
   Evidence: PMID 14579113, 11076396

1126. transport of prostaglandin C1 (cytosol to extracellular)
   HCO3- [cytosol] + prostaglandin C1 [extracellular] + S-glutathionyl-2-4-dinitrobenzene [cytosol] <=> HCO3- [extracellular] + prostaglandin C1 [cytosol] + S-glutathionyl-2-4-dinitrobenzene [extracellular]
   Genes: SLCO1B1
   Evidence: PMID 14579113, 11076396

1127. transport of prostaglandin C1 (cytosol to extracellular)
   HCO3- [cytosol] + prostaglandin C1 [extracellular] + S-glutathionyl-ethacrynic acid [cytosol] <=> HCO3- [extracellular] + prostaglandin C1 [cytosol] + S-glutathionyl-ethacrynic acid [extracellular]
   Genes: SLCO1B1
   Evidence: PMID 14579113, 11076396

1128. transport of prostaglandin C2 (cytosol to extracellular)
   HCO3- [cytosol] + prostaglandin C2 [extracellular] + S-glutathionyl-2-4-dinitrobenzene [cytosol] <=> HCO3- [extracellular] + prostaglandin C2 [cytosol] + S-glutathionyl-2-4-dinitrobenzene [extracellular]
   Genes: SLCO1B1
   Evidence: PMID 14579113, 11076396

1129. transport of prostaglandin C2 (cytosol to extracellular)
   HCO3- [cytosol] + prostaglandin C2 [extracellular] + S-glutathionyl-ethacrynic acid [cytosol] <=> HCO3- [extracellular] + prostaglandin C2 [cytosol] + S-glutathionyl-ethacrynic acid [extracellular]
   Genes: SLCO1B1
   Evidence: PMID 14579113, 11076396

1130. transport of prostaglandin D1 (cytosol to extracellular)
   HCO3- [cytosol] + prostaglandin D1 [extracellular] + S-glutathionyl-2-4-dinitrobenzene [cytosol] <=> HCO3- [extracellular] + prostaglandin D1 [cytosol] + S-glutathionyl-2-4-dinitrobenzene [extracellular]
   Genes: SLCO1B1
   Evidence: PMID 14579113, 11076396

1131. transport of prostaglandin D1 (cytosol to extracellular)
   HCO3- [cytosol] + prostaglandin D1 [extracellular] + S-glutathionyl-ethacrynic acid [cytosol] <=> HCO3- [extracellular] + prostaglandin D1 [cytosol] + S-glutathionyl-ethacrynic acid [extracellular]
   Genes: SLCO1B1
   Evidence: PMID 14579113, 11076396

1132. transport of prostaglandin D2 (cytosol to extracellular)
   HCO3- [cytosol] + prostaglandin D2 [extracellular] + S-glutathionyl-2-4-dinitrobenzene [cytosol] <=> HCO3- [extracellular] + prostaglandin D2 [cytosol] + S-glutathionyl-2-4-dinitrobenzene [extracellular]
   Genes: SLCO1B1
   Evidence: PMID 14579113, 11076396

1133. transport of prostaglandin D2 (cytosol to extracellular)
   HCO3- [cytosol] + prostaglandin D2 [extracellular] + S-glutathionyl-ethacrynic acid [cytosol] <=> HCO3- [extracellular] + prostaglandin D2 [cytosol] + S-glutathionyl-ethacrynic acid [extracellular]
   Genes: SLCO1B1
   Evidence: PMID 14579113, 11076396

1134. transport of prostaglandin D3 (cytosol to extracellular)
   HCO3- [cytosol] + prostaglandin D3 [extracellular] + S-glutathionyl-2-4-dinitrobenzene [cytosol] <=> HCO3- [extracellular] + prostaglandin D3 [cytosol] + S-glutathionyl-2-4-dinitrobenzene [extracellular]
   Genes: SLCO1B1
   Evidence: PMID 14579113, 11076396

1135. transport of prostaglandin D3 (cytosol to extracellular)
   HCO3- [cytosol] + prostaglandin D3 [extracellular] + S-glutathionyl-ethacrynic acid [cytosol] <=> HCO3- [extracellular] + prostaglandin D3 [cytosol] + S-glutathionyl-ethacrynic acid [extracellular]
   Genes: SLCO1B1
   Evidence: PMID 14579113, 11076396

1136. transport of prostaglandin E1 (cytosol to extracellular)
   HCO3- [cytosol] + prostaglandin E1 [extracellular] + S-glutathionyl-2-4-dinitrobenzene [cytosol] <=> HCO3- [extracellular] + prostaglandin E1 [cytosol] + S-glutathionyl-2-4-dinitrobenzene [extracellular]
   Genes: SLCO1B1
   Evidence: PMID 14579113, 11076396

1137. transport of prostaglandin E1 (cytosol to extracellular)
   HCO3- [cytosol] + prostaglandin E1 [extracellular] + S-glutathionyl-ethacrynic acid [cytosol] <=> HCO3- [extracellular] + prostaglandin E1 [cytosol] + S-glutathionyl-ethacrynic acid [extracellular]
   Genes: SLCO1B1
   Evidence: PMID 14579113, 11076396

1138. transport of prostaglandin E3 (cytosol to extracellular)
   HCO3- [cytosol] + prostaglandin E3 [extracellular] + S-glutathionyl-2-4-dinitrobenzene [cytosol] <=> HCO3- [extracellular] + prostaglandin E3 [cytosol] + S-glutathionyl-2-4-dinitrobenzene [extracellular]
   Genes: SLCO1B1
   Evidence: PMID 14579113, 11076396

1139. transport of prostaglandin E3 (cytosol to extracellular)
   HCO3- [cytosol] + prostaglandin E3 [extracellular] + S-glutathionyl-ethacrynic acid [cytosol] <=> HCO3- [extracellular] + prostaglandin E3 [cytosol] + S-glutathionyl-ethacrynic acid [extracellular]
   Genes: SLCO1B1
   Evidence: PMID 14579113, 11076396

1140. transport of prostaglandin F1alpha (cytosol to extracellular)
   HCO3- [cytosol] + prostaglandin F1alpha [extracellular] + S-glutathionyl-2-4-dinitrobenzene [cytosol] <=> HCO3- [extracellular] + prostaglandin F1alpha [cytosol] + S-glutathionyl-2-4-dinitrobenzene [extracellular]
   Genes: SLCO1B1
   Evidence: PMID 14579113, 11076396

1141. transport of prostaglandin F1alpha (cytosol to extracellular)
   HCO3- [cytosol] + prostaglandin F1alpha [extracellular] + S-glutathionyl-ethacrynic acid [cytosol] <=> HCO3- [extracellular] + prostaglandin F1alpha [cytosol] + S-glutathionyl-ethacrynic acid [extracellular]
   Genes: SLCO1B1
   Evidence: PMID 14579113, 11076396

1142. transport of prostaglandin F2alpha (cytosol to extracellular)
   HCO3- [cytosol] + prostaglandin F2alpha [extracellular] + S-glutathionyl-2-4-dinitrobenzene [cytosol] <=> HCO3- [extracellular] + prostaglandin F2alpha [cytosol] + S-glutathionyl-2-4-dinitrobenzene [extracellular]
   Genes: SLCO1B1
   Evidence: PMID 14579113, 11076396

1143. transport of prostaglandin F2alpha (cytosol to extracellular)
   HCO3- [cytosol] + prostaglandin F2alpha [extracellular] + S-glutathionyl-ethacrynic acid [cytosol] <=> HCO3- [extracellular] + prostaglandin F2alpha [cytosol] + S-glutathionyl-ethacrynic acid [extracellular]
   Genes: SLCO1B1
   Evidence: PMID 14579113, 11076396

1144. transport of prostaglandin F2beta (cytosol to extracellular)
   HCO3- [cytosol] + prostaglandin F2beta [extracellular] + S-glutathionyl-2-4-dinitrobenzene [cytosol] <=> HCO3- [extracellular] + prostaglandin F2beta [cytosol] + S-glutathionyl-2-4-dinitrobenzene [extracellular]
   Genes: SLCO1B1
   Evidence: PMID 14579113, 11076396

1145. transport of prostaglandin F2beta (cytosol to extracellular)
   HCO3- [cytosol] + prostaglandin F2beta [extracellular] + S-glutathionyl-ethacrynic acid [cytosol] <=> HCO3- [extracellular] + prostaglandin F2beta [cytosol] + S-glutathionyl-ethacrynic acid [extracellular]
   Genes: SLCO1B1
   Evidence: PMID 14579113, 11076396

1146. transport of prostaglandin G2 (cytosol to extracellular)
   HCO3- [cytosol] + prostaglandin G2 [extracellular] + S-glutathionyl-2-4-dinitrobenzene [cytosol] <=> HCO3- [extracellular] + prostaglandin G2 [cytosol] + S-glutathionyl-2-4-dinitrobenzene [extracellular]
   Genes: SLCO1B1
   Evidence: PMID 14579113, 11076396

1147. transport of prostaglandin G2 (cytosol to extracellular)
   HCO3- [cytosol] + prostaglandin G2 [extracellular] + S-glutathionyl-ethacrynic acid [cytosol] <=> HCO3- [extracellular] + prostaglandin G2 [cytosol] + S-glutathionyl-ethacrynic acid [extracellular]
   Genes: SLCO1B1
   Evidence: PMID 14579113, 11076396

1148. transport of prostaglandin H2 (cytosol to extracellular)
   HCO3- [cytosol] + prostaglandin H2 [extracellular] + S-glutathionyl-2-4-dinitrobenzene [cytosol] <=> HCO3- [extracellular] + prostaglandin H2 [cytosol] + S-glutathionyl-2-4-dinitrobenzene [extracellular]
   Genes: SLCO1B1
   Evidence: PMID 14579113, 11076396

1149. transport of prostaglandin H2 (cytosol to extracellular)
   HCO3- [cytosol] + prostaglandin H2 [extracellular] + S-glutathionyl-ethacrynic acid [cytosol] <=> HCO3- [extracellular] + prostaglandin H2 [cytosol] + S-glutathionyl-ethacrynic acid [extracellular]
   Genes: SLCO1B1
   Evidence: PMID 14579113, 11076396

1150. transport of prostaglandin I2 (cytosol to extracellular)
   HCO3- [cytosol] + prostaglandin I2 [extracellular] + S-glutathionyl-2-4-dinitrobenzene [cytosol] <=> HCO3- [extracellular] + prostaglandin I2 [cytosol] + S-glutathionyl-2-4-dinitrobenzene [extracellular]
   Genes: SLCO1B1
   Evidence: PMID 14579113, 11076396

1151. transport of prostaglandin I2 (cytosol to extracellular)
   HCO3- [cytosol] + prostaglandin I2 [extracellular] + S-glutathionyl-ethacrynic acid [cytosol] <=> HCO3- [extracellular] + prostaglandin I2 [cytosol] + S-glutathionyl-ethacrynic acid [extracellular]
   Genes: SLCO1B1
   Evidence: PMID 14579113, 11076396

1152. Transport of Phosphoenolpyruvate, EC 1.5.1.2
   HCO3- [extracellular] + PEP [cytosol] <=> HCO3- [cytosol] + PEP [extracellular]

1153. transport of taurocholate (cytosol to extracellular)
   HCO3- [cytosol] + taurocholate [extracellular] => HCO3- [extracellular] + taurocholate [cytosol]
   Genes: SLCO1A2 or SLCO4A1 or SLCO1B3 or SLCO1B1

1154. Folate Transport by OATP
   folate [extracellular] + HCO3- [cytosol] <=> folate [cytosol] + HCO3- [extracellular]
   Genes: SLCO1A2 or SLCO1B1

1155. Folate Transport via Anion Antiport, EC 3.1.3.11
   folate [extracellular] + H2O [cytosol] <=> folate [cytosol] + H2O [extracellular]
   Genes: SLC19A1
   Evidence: PMID 11375437, 14770311

1156. transport of folate (cytosol to mitochondria)
   folate [cytosol] => folate [mitochondria]
   Evidence: PMID 14739191, 14977409, 14998787, 16109384, 16171773, 16750224

1157. transport of folate and hydroxide (cytosol to extracellular)
   folate [cytosol] + hydroxide [extracellular] <=> folate [extracellular] + hydroxide [cytosol]
   Genes: SLC19A1
   Evidence: PMID 9602167

1158. transport of folate (cytosol to extracellular)
   folate [extracellular] => folate [cytosol]
   Genes: FOLR1 or FOLR3 or FOLR2
   Evidence: PMID 14739191, 14977409, 14998787, 16109384, 16171773, 16750224

1159. Folate Transport by ABCa11
   ATP [cytosol] + folate [cytosol] + H2O [cytosol] => ADP [cytosol] + folate [extracellular] + H+ [cytosol] + Pi [cytosol]
   Genes: ABCC2 or ABCC1 or ABCC5 or ABCG2 or ABCC4

1160. Transport of Folate
   folate [extracellular] + H+ [extracellular] => folate [cytosol] + H+ [cytosol]
   Genes: SLC46A1
   Evidence: PMID 19762432
   Note: https://doi.org/10.1258/000456306775141713 chapter 17, page 353

1161. Folate Transport by Oats
   folate [extracellular] + sulfate [cytosol] <=> folate [cytosol] + sulfate [extracellular]
   Genes: SLC22A7 or SLC22A8

1162. transport of sulfate (cytosol to extracellular)
   HCO3- [cytosol] + sulfate [extracellular] => HCO3- [extracellular] + sulfate [cytosol]
   Genes: SLC26A8 or SLC26A1 or SLC26A2 or SLC26A9 or SLC26A11
   Evidence: PMID 12759755

1163. Transport of Deoxycholate, Antiport with Bicarbonate
   3alpha,12alpha-dihydroxy-5beta-cholanate [cytosol] + HCO3- [extracellular] <=> 3alpha,12alpha-dihydroxy-5beta-cholanate [extracellular] + HCO3- [cytosol]
   Evidence: PMID 9334206

1164. Free Diffusion
   HCO3- [cytosol] <=> HCO3- [mitochondria]
   Evidence: PMID 911815

1165. transport of sulfate (cytosol to extracellular)
   2 HCO3- [cytosol] + sulfate [extracellular] => 2 HCO3- [extracellular] + sulfate [cytosol]
   Genes: SLC26A8 or SLC26A1 or SLC26A7 or SLC26A2 or SLC26A9 or SLC26A11
   Evidence: PMID 12759755

1166. Transport of Taurodeoxycholate, Antiport with Bicarbonate
   HCO3- [extracellular] + taurodeoxycholate [cytosol] <=> HCO3- [cytosol] + taurodeoxycholate [extracellular]
   Evidence: PMID 9334206

1167. transport of HCO3- and Na+ (cytosol to extracellular)
   HCO3- [cytosol] + Na+ [cytosol] => HCO3- [extracellular] + Na+ [extracellular]
   Genes: SLC4A7

1168. transport of 5beta-cholestane-3alpha,7alpha,12alpha,2... (cytosol to extracellular)
   5beta-cholestane-3alpha,7alpha,12alpha,24s,25-pentol [cytosol] + HCO3- [extracellular] <=> 5beta-cholestane-3alpha,7alpha,12alpha,24s,25-pentol [extracellular] + HCO3- [cytosol]
   Evidence: PMID 9334206

1169. transport of HCO3- and Na+ (cytosol to extracellular)
   HCO3- [cytosol] + 2 Na+ [cytosol] => HCO3- [extracellular] + 2 Na+ [extracellular]
   Genes: SLC4A4 or SLC4A5
   Evidence: PMID 14722772

1170. Malonate Transport, Antiport with Bicarbonate
   HCO3- [extracellular] + malonate [cytosol] <=> HCO3- [cytosol] + malonate [extracellular]
   Evidence: PMID 3627105

1171. transport of thyroxine (cytosol to extracellular)
   HCO3- [cytosol] + thyroxine [extracellular] => HCO3- [extracellular] + thyroxine [cytosol]
   Genes: SLCO1A2 or SLCO4A1 or SLCO1B1 or SLCO1C1

1172. 12-Dehydrocholic acid transport via bicarbonate countertransport
   12-dehydrocholic acid [extracellular] + HCO3- [cytosol] <=> 12-dehydrocholic acid [cytosol] + HCO3- [extracellular]
   Genes: SLCO1B3 or SLCO1B1 or SLC51A or SLC51B
   Evidence: PMID 25210150, 26579438

1173. 12-Dehydrocholic acid ABC bile acid transporter
   12-dehydrocholic acid [cytosol] + ATP [cytosol] + H2O [cytosol] => 12-dehydrocholic acid [extracellular] + ADP [cytosol] + H+ [cytosol] + Pi [cytosol]
   Genes: ABCC2 or ABCB11 or ABCC3 or ABCC4
   Evidence: PMID 25210150, 26579438, 23506869

1174. 12-Dehydrocholic acid transport via sodium cotransport
   12-dehydrocholic acid [extracellular] + 2 Na+ [extracellular] => 12-dehydrocholic acid [cytosol] + 2 Na+ [cytosol]
   Genes: SLC10A1 or SLC10A2
   Evidence: PMID 25210150, 26579438

1175. 3-Dehydrochenodeoxycholic acid transport via bicarbonate countertransport
   HCO3- [cytosol] + 3-dehydrochenodeoxycholic acid [extracellular] <=> HCO3- [extracellular] + 3-dehydrochenodeoxycholic acid [cytosol]
   Genes: SLCO1B3 or SLCO1B1 or SLC51A or SLC51B
   Evidence: PMID 25210150, 26579438